gapfilled_cpd00104_c0 (C-CoMP-STC/GEM-mit1002): Reactions with no subsystem (part 1 of 2)
Organism: an organism or community that the file does not name
316 reactions and 235 genes.

- ATP + CoA + fa6 => PPi + AMP + fa6coa in the cytosol. FACOAL160(ISO) (EC 6.2.1.3), encoded by 2502 or 3251 or 2279 or 2454 or 744 or 2455 or 781.
- Glycerol-3-phosphate + fa6coa => CoA + 1-isohexadecanoyl-sn-glycerol 3-phosphate in the cytosol. isohexadecanoyl-glycerol-3-phosphate O-acyltransferase (EC 2.3.1.15), encoded by 3918.
- CoA + Myristoyl-ACP <=> Myristoyl-CoA + ACP in the cytosol. [Acyl-carrier-protein] acetyltransferase, encoded by 1663.
- H2O + Myristoyl-CoA => CoA + H+ + Myristic acid in the cytosol. myristoyl-CoA hydrolase (EC 3.1.2.2), encoded by 1938.
- H2O + 2-Acyl-sn-glycero-3-phosphoethanolamine tetradecanoyl <=> H+ + Glycerophosphoethanolamine + Myristic acid in the cytosol. Lysophospholipase L2 (2-acylglycerophosphoethanolamine, n-C14:0) (EC 3.1.1.5), encoded by 465 or 1262 or 2939.
- H2O + 1-Acyl-sn-glycero-3-phosphoethanolamine hexadec-9-enoyl <=> H+ + Glycerophosphoethanolamine + hexadecenoate in the cytosol. Lysophospholipase L1 (2-acylglycerophosphoethanolamine, n-C16:1) (periplasm) (EC 3.1.1.5), encoded by 465 or 1262 or 2939.
- H2O + 2-Acyl-sn-glycero-3-phosphoethanolamine dodecanoyl <=> H+ + Glycerophosphoethanolamine + ddca in the cytosol. Lysophospholipase L2 (2-acylglycerophosphoethanolamine, n-C12:0) (EC 3.1.1.5), encoded by 465 or 1262 or 2939.
- H2O + L-2-Lysophosphatidylethanolamine <=> H+ + Glycerophosphoethanolamine + octadecenoate in the cytosol. Lysophospholipase L1 (2-acylglycerophosphoethanolamine, n-C18:1) (periplasm) (EC 3.1.1.5), encoded by 465 or 1262 or 2939.
- H2O + 2-Acyl-sn-glycero-3-phosphoethanolamine (n-C16:0) <=> H+ + Palmitate + Glycerophosphoethanolamine in the cytosol. Lysophospholipase L2 (2-acylglycerophosphoethanolamine, n-C16:0) (EC 3.1.1.5), encoded by 465 or 1262 or 2939.
- H2O + 1-hexadecanoyl-sn-glycerol 3-phosphate <=> 2 H+ + Glycerol-3-phosphate + Palmitate in the cytosol. Lysophospholipase L1 (2-acylglycerophosphotidate, n-C16:0) (periplasm) (EC 3.1.1.5), encoded by 465 or 1262 or 2939.
- Glycerol-3-phosphate + CDP-1,2-diisopentadecanoylglycerol <=> CMP + Diisopentadecanoylphosphatidylglycerophosphate in the cytosol. isopentadecanoyl-CDPdiacylglycerol:sn-glycerol-3-phosphate 3-phosphatidyltransferase (EC 2.7.8.5), encoded by 2069.
- H2O + Diisopentadecanoylphosphatidylglycerophosphate => Phosphate + H+ + Diisopentadecanoylphosphatidylglycerol in the cytosol. isopentadecanoyl-Phosphatidylglycerophosphate phosphohydrolase (EC 3.1.3.27), encoded by 2604.
- Glycerol-3-phosphate + fa4coa => CoA + 1-anteisopentadecanoyl-sn-glycerol 3-phosphate in the cytosol. anteisopentadecanoyl-glycerol-3-phosphate O-acyltransferase (EC 2.3.1.15), encoded by 3918.
- Glycerol-3-phosphate + fa11coa => CoA + 1-isoheptadecanoyl-sn-glycerol 3-phosphate in the cytosol. isoheptadecanoyl-glycerol-3-phosphate O-acyltransferase (EC 2.3.1.15), encoded by 3918.
- H2O + 2-dodecanoyl-sn-glycerol 3-phosphate <=> 2 H+ + Glycerol-3-phosphate + ddca in the cytosol. Lysophospholipase L2 (2-acylglycerophosphotidate, n-C12:0) (EC 3.1.1.5), encoded by 465 or 1262 or 2939.
- H2O + 1-dodecanoyl-sn-glycerol 3-phosphate <=> H+ + Glycerol-3-phosphate + ddca in the cytosol. Lysophospholipase L1 (2-acylglycerophosphotidate, n-C12:0) (periplasm) (EC 3.1.1.5), encoded by 465 or 1262 or 2939.
- H2O + 2-octadec-11-enoyl-sn-glycerol 3-phosphate <=> 2 H+ + Glycerol-3-phosphate + octadecenoate in the cytosol. Lysophospholipase L2 (2-acylglycerophosphotidate, n-C18:1) (EC 3.1.1.5), encoded by 465 or 1262 or 2939.
- H2O + 1-octadec-11-enoyl-sn-glycerol 3-phosphate <=> 2 H+ + Glycerol-3-phosphate + octadecenoate in the cytosol. Lysophospholipase L1 (2-acylglycerophosphotidate, n-C18:1) (periplasm) (EC 3.1.1.5), encoded by 465 or 1262 or 2939.
- Glycerol-3-phosphate + CDP-1,2-dianteisopentadecanoylglycerol <=> CMP + Dianteisopentadecanoylphosphatidylglycerophosphate in the cytosol. anteisopentadecanoyl-CDPdiacylglycerol:sn-glycerol-3-phosphate 3-phosphatidyltransferase (EC 2.7.8.5), encoded by 2069.
- H2O + Dianteisopentadecanoylphosphatidylglycerophosphate => Phosphate + H+ + Dianteisopentadecanoylphosphatidylglycerol in the cytosol. anteisopentadecanoyl-Phosphatidylglycerophosphate phosphohydrolase (EC 3.1.3.27), encoded by 2604.
- H+ + Glycerol-3-phosphate + Octadecanoyl-ACP => ACP + 1-octadecanoyl-sn-glycerol 3-phosphate in the cytosol. glycerol-3-phosphate acyltransferase (C18:0) (EC 2.3.1.15), encoded by 3918.
- CoA + H+ + Octodecanoyl-ACP <=> strcoa + ACP in the cytosol. stearyl-ACP:[acyl-carrier-protein] transferase (EC 2.3.1.3), encoded by 1663.
- ATP + ACP + hexadecenoate => PPi + AMP + 2 H+ + Hexadecenoyl-ACP in the cytosol. acyl-[acyl-carrier-protein] synthetase  (n-C16:1) (EC 6.2.1.20), encoded by 1665.
- 2 H+ + Glycerol-3-phosphate + Hexadecenoyl-ACP => ACP + 1-hexadec-9-enoyl-sn-glycerol 3-phosphate in the cytosol. glycerol-3-phosphate acyltransferase (C16:1) (EC 2.3.1.15), encoded by 3918.
- ATP + ddca + ACP => PPi + AMP + H+ + Dodecanoyl-ACP in the cytosol. laurate-[acyl-carrier-protein] ligase (EC 6.2.1.20), encoded by 1665.
- Glycerol-3-phosphate + Dodecanoyl-ACP => ACP + 1-dodecanoyl-sn-glycerol 3-phosphate in the cytosol. glycerol-3-phosphate acyltransferase (C12:0) (EC 2.3.1.15), encoded by 3918 or 1665.
- ATP + ACP + tetradecenoate => PPi + AMP + 2 H+ + Tetradecenoyl-ACP in the cytosol. acyl-[acyl-carrier-protein] synthetase  (n-C14:1) (EC 6.2.1.20), encoded by 1665.
- 2 H+ + Glycerol-3-phosphate + Tetradecenoyl-ACP => ACP + 1-tetradec-7-enoyl-sn-glycerol 3-phosphate in the cytosol. glycerol-3-phosphate acyltransferase (C14:1) (EC 2.3.1.15), encoded by 1665 or 3918.
- 0.031 DNA + 0.563 Protein + 0.21 mRNA + 0.00280458 CoA + 0.00280458 ACP + 0.00280458 NAD + 0.00280458 NADP + 0.00280458 K+ + 0.00280458 Mg + 0.00280458 fe3 + 0.00280458 Ca2+ + 0.00280458 Cl- + 0.00280458 Co2+ + 0.00280458 Cu2+ + 0.00280458 FAD + 0.00280458 Fe2+ + 0.00280458 Mn2+ + 0.00280458 Sulfate + 0.00280458 Zn2+ + 0.00280458 Pyridoxal phosphate + 0.00280458 Riboflavin + 0.00280458 S-Adenosyl-L-methionine + 0.00280458 10-Formyltetrahydrofolate + 0.00280458 Tetrahydrofolate + 0.00280458 5-Methyltetrahydrofolate + 0.00280458 GSH + 0.00280458 Heme + 0.00280458 Siroheme + 0.00280458 Spermidine + 0.00280458 Putrescine + 0.00280458 TPP + 0.00280458 Ubiquinone-8 + 0.00280458 2-Demethylmenaquinone 8 + 0.00280458 Menaquinone 8 + 0.00280458 Calomide + 0.00280458 BIOT + 0.00280458 UDP-N-acetylglucosamine + 0.00280458 FMN + 0.0311018 Stearoylcardiolipin (B. subtilis) + 0.0311018 Phosphatidylglycerol dioctadecanoyl + 0.0311018 phosphatidylethanolamine dioctadecanoyl + 0.0250024 core oligosaccharide lipid A + 0.0250024 Bactoprenyl diphosphate + 0.0250024 Peptidoglycan polymer (n subunits) + 40 ATP + 40 H2O => 0.00280458 apo-ACP + 39.9972 Phosphate + 0.00280458 Dimethylbenzimidazole + 0.00280458 Cobinamide + 0.0250024 Peptidoglycan polymer (n-1 subunits) + 40 ADP + 40 H+ + Biomass in the cytosol. GramNegativeBiomass, no gene assigned.
- Undecaprenyl-diphospho-N-acetylmuramoyl--N-acetylglucosamine-L-ala-D-glu-meso-2-6-diaminopimeloyl-D-ala-D-ala + Peptidoglycan polymer (n-1 subunits) <=> Bactoprenyl diphosphate + Peptidoglycan polymer (n subunits) in the cytosol. Peptidoglycan subunit synthesis, encoded by 392 or 438.
- H2O + 1-tetradec-7-enoyl-sn-glycerol 3-phosphate => 2 H+ + Glycerol-3-phosphate + tetradecenoate in the cytosol. Lysophospholipase L1 (2-acylglycerophosphotidate, n-C14:1) (periplasm) (EC 3.1.1.5), encoded by 465 or 1262 or 2939.
- Glycerol-3-phosphate + CDP-1,2-dihexadecanoylglycerol <=> CMP + Phosphatidylglycerophosphate dihexadecanoyl in the cytosol. Phosphatidylglycerol synthase (n-C16:0) (EC 2.7.8.5), encoded by 2069.
- H2O + Phosphatidylglycerophosphate dihexadecanoyl => Phosphate + H+ + Phosphatidylglycerol dihexadecanoyl in the cytosol. phosphatidylglycerol phosphate phosphatase (n-C16:0) (EC 3.1.3.27), encoded by 2604.
- applipoprotein + Phosphatidylglycerol dihexadecanoyl <=> H+ + Lipoprotein + 2-Acyl-sn-glycero-3-phosphoglycerol hexadecanoyl in the cytosol. apolipoprotein N-acyltransferase (phosphatidylglycerol, periplasm), encoded by 1423.
- applipoprotein + phosphatidylethanolamine dihexadecanoyl <=> H+ + Lipoprotein + 2-Acyl-sn-glycero-3-phosphoethanolamine (n-C16:0) in the cytosol. apolipoprotein N-acyltransferase (phosphatidylethanolamine, periplasm), encoded by 1423.
- H2O + 2-Acyl-sn-glycero-3-phosphoglycerol hexadecanoyl <=> H+ + Palmitate + Glycerophosphoglycerol in the cytosol. Lysophospholipase L2 (2-acylglycerophosphoglycerol, n-C16:0) (EC 3.1.1.5), encoded by 465 or 1262 or 2939.
- H2O + 2-hexadecanoyl-sn-glycerol 3-phosphate <=> 2 H+ + Glycerol-3-phosphate + Palmitate in the cytosol. Lysophospholipase L2 (2-acylglycerophosphotidate, n-C16:0) (EC 3.1.1.5), encoded by 465 or 1262 or 2939.
- Glycerol-3-phosphate + CDP-1,2-dioctadec-11-enoylglycerol <=> CMP + Phosphatidylglycerophosphate dioctadec-11-enoyl in the cytosol. Phosphatidylglycerol synthase (n-C18:1) (EC 2.7.8.5), encoded by 2069.
- H2O + Phosphatidylglycerophosphate dioctadec-11-enoyl => Phosphate + H+ + Phosphatidylglycerol dioctadec-11-enoyl in the cytosol. phosphatidylglycerol phosphate phosphatase (n-C18:1) (EC 3.1.3.27), encoded by 2604.
- H2O + 2-octadecanoyl-sn-glycerol 3-phosphate <=> 2 H+ + Glycerol-3-phosphate + ocdca in the cytosol. Lysophospholipase L2 (2-acylglycerophosphotidate, n-C18:0) (EC 3.1.1.5), encoded by 465 or 1262 or 2939.
- Glycerol-3-phosphate + fa3coa => CoA + 1-isopentadecanoyl-sn-glycerol 3-phosphate in the cytosol. isopentadecanoyl-glycerol-3-phosphate O-acyltransferase (EC 2.3.1.15), encoded by 3918.
- H2O + 1-octadecanoyl-sn-glycerol 3-phosphate <=> H+ + Glycerol-3-phosphate + ocdca in the cytosol. Lysophospholipase L1 (2-acylglycerophosphotidate, n-C18:0) (periplasm) (EC 3.1.1.5), encoded by 465 or 1262 or 2939.
- Glycerol-3-phosphate + CDP-1,2-diisohexadecanoylglycerol <=> CMP + Diisohexadecanoylphosphatidylglycerophosphate in the cytosol. isohexadecanoyl-CDPdiacylglycerol:sn-glycerol-3-phosphate 3-phosphatidyltransferase (EC 2.7.8.5), encoded by 2069.
- H2O + Diisohexadecanoylphosphatidylglycerophosphate => Phosphate + H+ + Diisohexadecanoylphosphatidylglycerol in the cytosol. isohexadecanoyl-Phosphatidylglycerophosphate phosphohydrolase (EC 3.1.3.27), encoded by 2604.
- H2O + 2-hexadec-9-enoyl-sn-glycerol 3-phosphate <=> 2 H+ + Glycerol-3-phosphate + hexadecenoate in the cytosol. Lysophospholipase L2 (2-acylglycerophosphotidate, n-C16:1) (EC 3.1.1.5), encoded by 465 or 1262 or 2939.
- Glycerol-3-phosphate + Menaquinone 8 => Glycerone-phosphate + Menaquinol 8 in the cytosol. glycerol-3-phosphate dehydrogenase (menaquinone-8) (EC 1.1.99.5), encoded by 193.
- H2O + Glycerone-phosphate => Phosphate + Glycerone in the cytosol. Glycerone phosphate phosphohydrolase (alkaline optimum) (EC 3.1.3.1, 3.1.3.2), encoded by 2338 or 2948 or 2731.
- Fumarate + Menaquinol 8 <=> Succinate + Menaquinone 8 in the cytosol. fumarate reductase (EC 1.3.99.1), encoded by 1866 and 1865.
- Fumarate + 2-Demethylmenaquinol 8 <=> Succinate + 2-Demethylmenaquinone 8 in the cytosol. fumarate reductase (EC 1.3.99.1), encoded by 1866 and 1865.
- NADH + H+ + 2-Demethylmenaquinone 8 => NAD + 2-Demethylmenaquinol 8 in the cytosol. quinone reductase (EC 1.6.5.2, 1.6.5.3), encoded by 3764.
- NADH + H+ + Menaquinone 8 => NAD + Menaquinol 8 in the cytosol. NADH dehydrogenase (menaquinone-8 & 0 protons) (EC 1.6.5.3), encoded by 3764.
- S-Dihydroorotate + Menaquinone 8 => Orotate + Menaquinol 8 in the cytosol. dihydroorotic acid (menaquinone-8) (EC 1.3.3.1), encoded by 1954.
- L-Lactate + Menaquinone 8 => Pyruvate + Menaquinol 8 in the cytosol. L-Lactate dehydrogenase (menaquinone) (EC 1.1.2.3), encoded by 3189 or 3602 or 3221.
- Pyruvate + UTP => UDP + Phosphoenolpyruvate + H+ in the cytosol. UTP:pyruvate 2-O-phosphotransferase (EC 2.7.1.40), encoded by 2326.
- Pyruvate + CTP => Phosphoenolpyruvate + H+ + CDP in the cytosol. CTP:pyruvate 2-O-phosphotransferase (EC 2.7.1.40), encoded by 2326.
- Glycerol-3-phosphate + CDP-1,2-dioctadecanoylglycerol <=> CMP + Phosphatidylglycerophosphate dioctadecanoyl in the cytosol. Phosphatidylglycerol synthase (n-C18:0) (EC 2.7.8.5), encoded by 2069.
- H2O + Phosphatidylglycerophosphate dioctadecanoyl => Phosphate + H+ + Phosphatidylglycerol dioctadecanoyl in the cytosol. phosphatidylglycerol phosphate phosphatase (n-C18:0) (EC 3.1.3.27), encoded by 2604.
- Glycerol-3-phosphate + Myristoyl-ACP => ACP + 1-tetradecanoyl-sn-glycerol 3-phosphate in the cytosol. glycerol-3-phosphate acyltransferase (C14:0) (EC 2.3.1.15), encoded by 3918.
- H+ + Myristoyl-ACP + 1-tetradecanoyl-sn-glycerol 3-phosphate => ACP + 1,2-ditetradecanoyl-sn-glycerol 3-phosphate in the cytosol. 1-tetradecanoyl-sn-glycerol 3-phosphate O-acyltransferase (n-C14:0) (EC 2.3.1.51), encoded by 3084.
- CTP + 1,2-ditetradecanoyl-sn-glycerol 3-phosphate => PPi + H+ + CDP-1,2-ditetradecanoylglycerol in the cytosol. CDP-diacylglycerol synthetase (n-C14:0) (EC 2.7.7.41), encoded by 983.
- L-Serine + CDP-1,2-ditetradecanoylglycerol => CMP + 2 H+ + phosphatidylserine ditetradecanoyl in the cytosol. Phosphatidylserine syntase (n-C14:0) (EC 2.7.8.8), encoded by 2578.
- 2 H+ + phosphatidylserine ditetradecanoyl => CO2 + phosphatidylethanolamine ditetradecanoyl in the cytosol. Phosphatidylserine decarboxylase (n-C14:0) (EC 4.1.1.65), encoded by 480.
- Glycerol-3-phosphate + CDP-1,2-ditetradecanoylglycerol <=> CMP + Phosphatidylglycerophosphate ditetradecanoyl in the cytosol. Phosphatidylglycerol synthase (n-C14:0) (EC 2.7.8.5), encoded by 2069.
- H2O + Phosphatidylglycerophosphate ditetradecanoyl => Phosphate + H+ + Phosphatidylglycerol ditetradecanoyl in the cytosol. phosphatidylglycerol phosphate phosphatase (n-C14:0) (EC 3.1.3.27), encoded by 2604.
- H2O + 1-tetradecanoyl-sn-glycerol 3-phosphate <=> H+ + Glycerol-3-phosphate + Myristic acid in the cytosol. Lysophospholipase L1 (2-acylglycerophosphotidate, n-C14:0) (periplasm) (EC 3.1.1.5), encoded by 465 or 1262 or 2939.
- Glycerol-3-phosphate + fa1coa => CoA + 1-isotetradecanoyl-sn-glycerol 3-phosphate in the cytosol. isotetradecanoyl-glycerol-3-phosphate O-acyltransferase (EC 2.3.1.15), encoded by 3918.
- Glycerol-3-phosphate + Myristoyl-CoA => CoA + 1-tetradecanoyl-sn-glycerol 3-phosphate in the cytosol. myristoyl-glycerol-3-phosphate O-acyltransferase (EC 2.3.1.15), encoded by 3918.
- 2 H+ + Glycerol-3-phosphate + Octadecenoyl-ACP => ACP + 1-octadec-11-enoyl-sn-glycerol 3-phosphate in the cytosol. glycerol-3-phosphate acyltransferase (C18:1) (EC 2.3.1.15), encoded by 3918.
- H+ + Octadecenoyl-ACP + 1-octadec-11-enoyl-sn-glycerol 3-phosphate => ACP + 1,2-dioctadec-11-enoyl-sn-glycerol 3-phosphate in the cytosol. 1-octadec-7-enoyl-sn-glycerol 3-phosphate O-acyltransferase (n-C18:1) (EC 2.3.1.51), encoded by 3084.
- ATP + 1,2-Diacyl-sn-glycerol dioctadec-11-enoyl <=> ADP + 1,2-dioctadec-11-enoyl-sn-glycerol 3-phosphate in the cytosol. diacylglycerol kinase (n-C18:1) (EC 2.7.1.107), encoded by 2042 or 292.
- CTP + 1,2-dioctadec-11-enoyl-sn-glycerol 3-phosphate => PPi + H+ + CDP-1,2-dioctadec-11-enoylglycerol in the cytosol. CDP-diacylglycerol synthetase (n-C18:1) (EC 2.7.7.41), encoded by 983.
- L-Serine + CDP-1,2-dioctadec-11-enoylglycerol => CMP + 2 H+ + phosphatidylserine dioctadec-11-enoyl in the cytosol. Phosphatidylserine syntase (n-C18:1) (EC 2.7.8.8), encoded by 2578.
- 2 H+ + phosphatidylserine dioctadec-11-enoyl => CO2 + phosphatidylethanolamine dioctadec-11-enoyl in the cytosol. Phosphatidylserine decarboxylase (n-C18:1) (EC 4.1.1.65), encoded by 480.
- Glycerol-3-phosphate + CDP-1,2-ditetradec-7-enoylglycerol <=> CMP + Phosphatidylglycerophosphate ditetradec-7-enoyl in the cytosol. Phosphatidylglycerol synthase (n-C14:1) (EC 2.7.8.5), encoded by 2069.
- H2O + Phosphatidylglycerophosphate ditetradec-7-enoyl => Phosphate + H+ + Phosphatidylglycerol ditetradec-7-enoyl in the cytosol. phosphatidylglycerol phosphate phosphatase (n-C14:1) (EC 3.1.3.27), encoded by 2604.
- H2O + 2-tetradecanoyl-sn-glycerol 3-phosphate <=> 2 H+ + Glycerol-3-phosphate + Myristic acid in the cytosol. Lysophospholipase L2 (2-acylglycerophosphotidate, n-C14:0) (EC 3.1.1.5), encoded by 465 or 1262 or 2939.
- H2O + Glycerophosphoserine <=> L-Serine + H+ + Glycerol-3-phosphate in the cytosol. Glycerophosphodiester phosphodiesterase (Glycerophosphoserine) (EC 3.1.4.46), encoded by 478.
- L-Serine + CDP-1,2-diisohexadecanoylglycerol => CMP + 2 H+ + Diisohexadecanoylphosphatidylserine in the cytosol. isohexadecanoyl-CDPdiacylglycerol-serine O-phosphatidyltransferase (EC 2.7.8.8), encoded by 2578.
- 2 H+ + Diisohexadecanoylphosphatidylserine => CO2 + Diisohexadecanoylphosphatidylethanolamine in the cytosol. isohexadecanoyl-phosphatidylserine decarboxylase (EC 4.1.1.65), encoded by 480.
- L-Serine + CDP-1,2-diisotetradecanoylglycerol => CMP + 2 H+ + Diisotetradecanoylphosphatidylserine in the cytosol. isotetradecanoyl-CDPdiacylglycerol-serine O-phosphatidyltransferase (EC 2.7.8.8), encoded by 2578.
- 2 H+ + Diisotetradecanoylphosphatidylserine => CO2 + Diisotetradecanoylphosphatidylethanolamine in the cytosol. isotetradecanoyl-phosphatidylserine decarboxylase (EC 4.1.1.65), encoded by 480.
- L-Serine + CDP-1,2-dihexadec-9-enoylglycerol => CMP + 2 H+ + phosphatidylserine dihexadec-9-enoyl in the cytosol. Phosphatidylserine syntase (n-C16:1) (EC 2.7.8.8), encoded by 2578.
- 2 H+ + phosphatidylserine dihexadec-9-enoyl => CO2 + phosphatidylethanolamine dihexadec-9enoyl in the cytosol. Phosphatidylserine decarboxylase (n-C16:1) (EC 4.1.1.65), encoded by 480.
- L-Serine + CDP-1,2-dianteisopentadecanoylglycerol => CMP + 2 H+ + Dianteisopentadecanoylphosphatidylserine in the cytosol. anteisopentadecanoyl-CDPdiacylglycerol-serine O-phosphatidyltransferase (EC 2.7.8.8), encoded by 2578.
- 2 H+ + Dianteisopentadecanoylphosphatidylserine => CO2 + Dianteisopentadecanoylphosphatidylethanolamine in the cytosol. anteisopentadecanoyl-phosphatidylserine decarboxylase (EC 4.1.1.65), encoded by 480.
- L-Serine + CDP-1,2-dianteisoheptadecanoylglycerol => CMP + 2 H+ + Dianteisoheptadecanoylphosphatidylserine in the cytosol. anteisoheptadecanoyl-CDPdiacylglycerol-serine O-phosphatidyltransferase (EC 2.7.8.8), encoded by 2578.
- 2 H+ + Dianteisoheptadecanoylphosphatidylserine => CO2 + Dianteisoheptadecanoylphosphatidylethanolamine in the cytosol. anteisoheptadecanoyl-phosphatidylserine decarboxylase (EC 4.1.1.65), encoded by 480.
- L-Serine + CDP-1,2-dioctadecanoylglycerol => CMP + 2 H+ + phosphatidylserine dioctadecanoyl in the cytosol. Phosphatidylserine syntase (n-C18:0) (EC 2.7.8.8), encoded by 2578.
- 2 H+ + phosphatidylserine dioctadecanoyl => CO2 + phosphatidylethanolamine dioctadecanoyl in the cytosol. Phosphatidylserine decarboxylase (n-C18:0) (EC 4.1.1.65), encoded by 480.
- L-Serine + CDP-1,2-didodecanoylglycerol => CMP + 2 H+ + phosphatidylserine didodecanoyl in the cytosol. Phosphatidylserine syntase (n-C12:0) (EC 2.7.8.8), encoded by 2578.
- 2 H+ + phosphatidylserine didodecanoyl => CO2 + phosphatidylethanolamine didodecanoyl in the cytosol. Phosphatidylserine decarboxylase (n-C12:0) (EC 4.1.1.65), encoded by 480.
- L-Serine + CDP-1,2-diisopentadecanoylglycerol => CMP + 2 H+ + Diisopentadecanoylphosphatidylserine in the cytosol. isopentadecanoyl-CDPdiacylglycerol-serine O-phosphatidyltransferase (EC 2.7.8.8), encoded by 2578.
- 2 H+ + Diisopentadecanoylphosphatidylserine => CO2 + Diisopentadecanoylphosphatidylethanolamine in the cytosol. isopentadecanoyl-phosphatidylserine decarboxylase (EC 4.1.1.65), encoded by 480.
- L-Serine + CDP-1,2-diisoheptadecanoylglycerol => CMP + 2 H+ + Diisoheptadecanoylphosphatidylserine in the cytosol. isoheptadecanoyl-CDPdiacylglycerol-serine O-phosphatidyltransferase (EC 2.7.8.8), encoded by 2578.
- 2 H+ + Diisoheptadecanoylphosphatidylserine => CO2 + Diisoheptadecanoylphosphatidylethanolamine in the cytosol. isoheptadecanoyl-phosphatidylserine decarboxylase (EC 4.1.1.65), encoded by 480.
- L-Serine + CDP-1,2-ditetradec-7-enoylglycerol => CMP + 2 H+ + phosphatidylserine ditetradec-7-enoyl in the cytosol. Phosphatidylserine syntase (n-C14:1) (EC 2.7.8.8), encoded by 2578.
- 2 H+ + phosphatidylserine ditetradec-7-enoyl => CO2 + phosphatidylethanolamine ditetradec-7-enoyl in the cytosol. Phosphatidylserine decarboxylase (n-C14:1) (EC 4.1.1.65), encoded by 480.
- L-Serine + CDP-1,2-dihexadecanoylglycerol => CMP + 2 H+ + phosphatidylserine dihexadecanoyl in the cytosol. Phosphatidylserine syntase (n-C16:0) (EC 2.7.8.8), encoded by 2578.
- 2 H+ + phosphatidylserine dihexadecanoyl => CO2 + phosphatidylethanolamine dihexadecanoyl in the cytosol. Phosphatidylserine decarboxylase (n-C16:0) (EC 4.1.1.65), encoded by 480.
- 0.388589 L-Glutamate + 0.904338 Glycine + 0.759012 L-Alanine + 0.506271 L-Lysine + 0.356206 L-Aspartate + 0.437557 L-Arginine + 0.388589 L-Glutamine + 0.318295 L-Serine + 0.226677 L-Methionine + 0.0837204 L-Tryptophan + 0.274066 L-Phenylalanine + 0.21404 L-Tyrosine + 0.135058 L-Cysteine + 0.665814 L-Leucine + 0.140587 L-Histidine + 0.326983 L-Proline + 0.356206 L-Asparagine + 0.624744 L-Valine + 0.374372 L-Threonine + 0.428869 L-Isoleucine <=> Protein + 7.91 H2O in the cytosol. Protein synthesis (B. subtilis), encoded by (2689 and 1182 and 2406 and 5 and 3696 and 2415 and 3614 and 369 and 561 and 3474 and 3476 and 978 and 716 and 3479 and 1541 and 1538 and 3471 and 793 and 1289 and 373 and 1660 and 1540 and 370 and 365 and 792 and 366 and 3090 and 3045 and 1159 and 3482 and 4011 and 3695 and 424 and 368 and 3480 and 2652 and 3473 and 1271 and 367 and 1780 and 51 and 1100 and 372 and 18 and 2655 and 375 and 1268 and 3615 and 3477 and 6 and 1327 and 3478 and 3697 and 3609 and 1572 and 1702 and 3475 and 3467 and 3469 and 1354 and 3546 and 50 and 3610 and 1571 and 3470 and 371 and 2091 and 374 and 560 and 3481) or 994 or 1445 or 3616 or 3613.
- Glycerol-3-phosphate + fa12coa => CoA + 1-anteisoheptadecanoyl-sn-glycerol 3-phosphate in the cytosol. anteisoheptadecanoyl-glycerol-3-phosphate O-acyltransferase (EC 2.3.1.15), encoded by 3918.
- H+ + Glycerol-3-phosphate + Palmitoyl-CoA => CoA + 1-hexadecanoyl-sn-glycerol 3-phosphate in the cytosol. glycerol-3-phosphate: acyl-coa acyltransferase (16:0) (EC 2.3.1.15), encoded by 3918.
- Glycerol-3-phosphate + CDP-1,2-dianteisoheptadecanoylglycerol <=> CMP + Dianteisoheptadecanoylphosphatidylglycerophosphate in the cytosol. anteisoheptadecanoyl-CDPdiacylglycerol:sn-glycerol-3-phosphate 3-phosphatidyltransferase (EC 2.7.8.5), encoded by 2069.
- H2O + Dianteisoheptadecanoylphosphatidylglycerophosphate => Phosphate + H+ + Dianteisoheptadecanoylphosphatidylglycerol in the cytosol. anteisoheptadecanoyl-Phosphatidylglycerophosphate phosphohydrolase (EC 3.1.3.27), encoded by 2604.
- Glycerol-3-phosphate + CDP-1,2-diisoheptadecanoylglycerol <=> CMP + Diisoheptadecanoylphosphatidylglycerophosphate in the cytosol. isoheptadecanoyl-CDPdiacylglycerol:sn-glycerol-3-phosphate 3-phosphatidyltransferase (EC 2.7.8.5), encoded by 2069.
- H2O + Diisoheptadecanoylphosphatidylglycerophosphate => Phosphate + H+ + Diisoheptadecanoylphosphatidylglycerol in the cytosol. isoheptadecanoyl-Phosphatidylglycerophosphate phosphohydrolase (EC 3.1.3.27), encoded by 2604.
- 2 H+ + Glycerol-3-phosphate + Palmitoyl-ACP => ACP + 1-hexadecanoyl-sn-glycerol 3-phosphate in the cytosol. glycerol-3-phosphate acyltransferase (C16:0) (EC 2.3.1.15), encoded by 3918 or 1665.
- H2O + 1-hexadec-9-enoyl-sn-glycerol 3-phosphate <=> 2 H+ + Glycerol-3-phosphate + hexadecenoate in the cytosol. Lysophospholipase L1 (2-acylglycerophosphotidate, n-C16:1) (periplasm) (EC 3.1.1.5), encoded by 465 or 1262 or 2939.
- Glycerol-3-phosphate + CDP-1,2-diisotetradecanoylglycerol <=> CMP + Diisotetradecanoylphosphatidylglycerophosphate in the cytosol. isotetradecanoyl-CDPdiacylglycerol:sn-glycerol-3-phosphate 3-phosphatidyltransferase (EC 2.7.8.5), encoded by 2069.
- H2O + Diisotetradecanoylphosphatidylglycerophosphate => Phosphate + H+ + Diisotetradecanoylphosphatidylglycerol in the cytosol. isotetradecanoyl-Phosphatidylglycerophosphate phosphohydrolase (EC 3.1.3.27), encoded by 2604.
- Glycerol-3-phosphate + CDP-1,2-didodecanoylglycerol <=> CMP + Phosphatidylglycerophosphate didodecanoyl in the cytosol. Phosphatidylglycerol synthase (n-C12:0) (EC 2.7.8.5), encoded by 2069.
- H2O + Phosphatidylglycerophosphate didodecanoyl => Phosphate + H+ + Phosphatidylglycerol didodecanoyl in the cytosol. phosphatidylglycerol phosphate phosphatase (n-C14:0) (EC 3.1.3.27), encoded by 2604.
- Glycerol-3-phosphate + CDP-1,2-dihexadec-9-enoylglycerol <=> CMP + Phosphatidylglycerophosphate dihexadec-9-enoyl in the cytosol. Phosphatidylglycerol synthase (n-C16:1) (EC 2.7.8.5), encoded by 2069.
- H2O + Phosphatidylglycerophosphate dihexadec-9-enoyl => Phosphate + H+ + Phosphatidylglycerol dihexadec-9-enoyl in the cytosol. phosphatidylglycerol phosphate phosphatase (n-C16:1) (EC 3.1.3.27), encoded by 2604.
- H2O + 1-Acyl-sn-glycero-3-phosphoglycerol hexadec-9-enoyl <=> H+ + Glycerophosphoglycerol + hexadecenoate in the cytosol. Lysophospholipase L1 (2-acylglycerophosphoglycerol, n-C16:1) (periplasm) (EC 3.1.1.5), encoded by 465 or 1262 or 2939.
- H2O + Glycerophosphoglycerol => H+ + Glycerol-3-phosphate + Glycerol in the cytosol. Glycerophosphodiester phosphodiesterase (Glycerophosphoglycerol) (EC 3.1.4.46), encoded by 478.
- H2O + 2-Acyl-sn-glycero-3-phosphoglycerol dodecanoyl <=> H+ + ddca + Glycerophosphoglycerol in the cytosol. Lysophospholipase L2 (2-acylglycerophosphoglycerol, n-C12:0) (EC 3.1.1.5), encoded by 465 or 1262 or 2939.
- H2O + 1-Acyl-sn-glycero-3-phosphoethanolamine dodecanoyl <=> H+ + Glycerophosphoethanolamine + ddca in the cytosol. Lysophospholipase L1 (2-acylglycerophosphoethanolamine, n-C12:0) (periplasm) (EC 3.1.1.5), encoded by 465 or 1262 or 2939.
- H2O + 2-Acyl-sn-glycero-3-phosphoethanolamine octadec-11-enoyl <=> H+ + Glycerophosphoethanolamine + octadecenoate in the cytosol. Lysophospholipase L2 (2-acylglycerophosphoethanolamine, n-C18:1) (EC 3.1.1.5), encoded by 465 or 1262 or 2939.
- H2O + 2-Acyl-sn-glycero-3-phosphoethanolamine (n-C18:0) <=> H+ + Glycerophosphoethanolamine + ocdca in the cytosol. Lysophospholipase L2 (2-acylglycerophosphoethanolamine, n-C18:0) (EC 3.1.1.5), encoded by 465 or 1262 or 2939.
- H2O + 1-Acyl-sn-glycero-3-phosphoethanolamine tetradecanoyl <=> H+ + Glycerophosphoethanolamine + Myristic acid in the cytosol. Lysophospholipase L1 (2-acylglycerophosphoethanolamine, n-C14:0) (periplasm) (EC 3.1.1.5), encoded by 465 or 1262 or 2939.
- H2O + 1-Acyl-sn-glycero-3-phosphoethanolamine hexadecanoyl <=> H+ + Palmitate + Glycerophosphoethanolamine in the cytosol. Lysophospholipase L1 (2-acylglycerophosphoethanolamine, n-C16:0) (periplasm) (EC 3.1.1.5), encoded by 465 or 1262 or 2939.
- H2O + 1-Acyl-sn-glycero-3-phosphoglycerol hexadecanoyl <=> H+ + Palmitate + Glycerophosphoglycerol in the cytosol. Lysophospholipase L1 (2-acylglycerophosphoglycerol, n-C16:0) (periplasm) (EC 3.1.1.5), encoded by 465 or 1262 or 2939.
- H2O + 1-Acyl-sn-glycero-3-phosphoglycerol octadecanoyl <=> H+ + ocdca + Glycerophosphoglycerol in the cytosol. Lysophospholipase L1 (2-acylglycerophosphoglycerol, n-C18:0) (periplasm) (EC 3.1.1.5), encoded by 465 or 1262 or 2939.
- H2O + 1,2-dioctadecanoyl-sn-glycerol 3-phosphate <=> H+ + ocdca + 2-octadecanoyl-sn-glycerol 3-phosphate in the cytosol. Phospholipase A1 (phosphatidate, n-C18:0) (periplasm) (EC 3.1.1.32), encoded by 2676.
- H2O + 2-Acyl-sn-glycero-3-phosphoglycerol octadecanoyl <=> H+ + ocdca + Glycerophosphoglycerol in the cytosol. Lysophospholipase L2 (2-acylglycerophosphoglycerol, n-C18:0) (EC 3.1.1.5), encoded by 465 or 1262 or 2939.
- H2O + 1-Acyl-sn-glycero-3-phosphoglycerol tetradec-7-enoyl <=> H+ + Glycerophosphoglycerol + tetradecenoate in the cytosol. Lysophospholipase L1 (2-acylglycerophosphoglycerol, n-C14:1) (periplasm) (EC 3.1.1.5), encoded by 465 or 1262 or 2939.
- H2O + 2-Acyl-sn-glycero-3-phosphoglycerol tetradecanoyl <=> H+ + Glycerophosphoglycerol + Myristic acid in the cytosol. Lysophospholipase L2 (2-acylglycerophosphoglycerol, n-C14:0) (EC 3.1.1.5), encoded by 465 or 1262 or 2939.
- H2O + 2-Acyl-sn-glycero-3-phosphoglycerol octadec-11-enoyl <=> H+ + Glycerophosphoglycerol + octadecenoate in the cytosol. Lysophospholipase L2 (2-acylglycerophosphoglycerol, n-C18:1) (EC 3.1.1.5), encoded by 465 or 1262 or 2939.
- H2O + 1-Acyl-sn-glycero-3-phosphoglycerol dodecanoyl <=> H+ + ddca + Glycerophosphoglycerol in the cytosol. Lysophospholipase L1 (2-acylglycerophosphoglycerol, n-C12:0) (periplasm) (EC 3.1.1.5), encoded by 465 or 1262 or 2939.
- H2O + 1-Acyl-sn-glycero-3-phosphoglycerol tetradecanoyl <=> H+ + Glycerophosphoglycerol + Myristic acid in the cytosol. Lysophospholipase L1 (2-acylglycerophosphoglycerol, n-C14:0) (periplasm) (EC 3.1.1.5), encoded by 465 or 1262 or 2939.
- H2O + 1-Acyl-sn-glycero-3-phosphoglycerol octadec-11-enoyl <=> H+ + Glycerophosphoglycerol + octadecenoate in the cytosol. Lysophospholipase L1 (2-acylglycerophosphoglycerol, n-C18:1) (periplasm) (EC 3.1.1.5), encoded by 465 or 1262 or 2939.
- H2O + 2-Acyl-sn-glycero-3-phosphoglycerol hexadec-9-enoyl <=> H+ + Glycerophosphoglycerol + hexadecenoate in the cytosol. Lysophospholipase L2 (2-acylglycerophosphoglycerol, n-C16:1) (EC 3.1.1.5), encoded by 465 or 1262 or 2939.
- ATP + CoA + hexadecenoate => PPi + AMP + Hexadecenoyl-CoA in the cytosol. fatty-acid--CoA ligase (hexadecenoate), peroxisomal, encoded by 2502 or 3251 or 2279 or 2454 or 744 or 2455 or 781.
- H2O + 2-Acyl-sn-glycero-3-phosphoethanolamine hexadec-9-enoyl <=> H+ + Glycerophosphoethanolamine + hexadecenoate in the cytosol. Lysophospholipase L2 (2-acylglycerophosphoethanolamine, n-C16:1) (EC 3.1.1.5), encoded by 465 or 1262 or 2939.
- H2O + 1-Acyl-sn-glycero-3-phosphoethanolamine tetradec-7-enoyl <=> H+ + Glycerophosphoethanolamine + tetradecenoate in the cytosol. Lysophospholipase L1 (2-acylglycerophosphoethanolamine, n-C14:1) (periplasm) (EC 3.1.1.5), encoded by 465 or 1262 or 2939.
- ATP + CoA + octadecenoate => PPi + AMP + Octadecenoyl-CoA in the cytosol. fatty-acid--CoA ligase (octadecenoate), encoded by 2502 or 3251 or 2279 or 2454 or 744 or 2455 or 781.
- H2O + gly-asp-L <=> Glycine + L-Aspartate in the cytosol. aminopeptidase (EC 3.4.13.18), encoded by 1614 or 1614 or 3567 or 2371 or 1948 or 977 or 3092 or 3178.
- H2O + Gly-Phe <=> Glycine + L-Phenylalanine in the cytosol. Gly-Phe aminopeptidase (EC 3.4.11.2), encoded by 1614 or 1614 or 3567 or 2371 or 1948 or 977 or 3092 or 3178.
- H2O + L-alanylglycine <=> Glycine + L-Alanine in the cytosol. aminopeptidase (EC 3.4.13.18), encoded by 1614 or 1614 or 3567 or 2371 or 1948 or 977 or 3092 or 3178.
- H2O + Gly-Tyr <=> Glycine + L-Tyrosine in the cytosol. Gly-Try aminopeptidase (EC 3.4.11.2), encoded by 1614 or 1614 or 3567 or 2371 or 1948 or 977 or 3092 or 3178.
- H2O + Gly-Gln <=> Glycine + L-Glutamine in the cytosol. aminopeptidase (EC 3.4.13.18), encoded by 1614 or 1614 or 3567 or 2371 or 1948 or 977 or 3092 or 3178.
- H2O + Gly-Cys <=> Glycine + L-Cysteine in the cytosol. Gly-Cys aminopeptidase (EC 3.4.11.2), encoded by 1614 or 1614 or 3567 or 2371 or 1948 or 977 or 3092 or 3178.
- H2O + gly-glu-L <=> L-Glutamate + Glycine in the cytosol. methionyl aminopeptidase, encoded by 1614 or 1614 or 3567 or 2371 or 1948 or 977 or 3092 or 3178.
- ATP + L-Glutamate + 10-Formyltetrahydrofolate => ADP + Phosphate + H+ + 10-Formyl-THF-L-glutamate in the cytosol. 10-Formyltetrahydrofolate:L-glutamate ligase (ADP-forming) (EC 6.3.2.12, 6.3.2.17), encoded by 2442 and 2442.